Pathway: Thiamine metabolism - Mycoplasmoides gallisepticum VA94_7994-1-7P
KEGG pathway mgv00730
Organism: Mycoplasmoides gallisepticum VA94_7994-1-7P (Prokaryotes > Bacteria > Mycoplasmatota > Mycoplasmoides)
Genes are placed on KEGG's reference pathway by orthology. The organism may not use every step.
Class: Metabolism > Metabolism of cofactors and vitamins

## Reactions
  Adenylyl-[sulfur-carrier protein] => Thiocarboxy-[sulfur-carrier protein]. [Enzyme]-S-sulfanylcysteine + Adenylyl-[sulfur-carrier protein] + Reduced acceptor <=> AMP + Thiocarboxy-[sulfur-carrier protein] + [Enzyme]-cysteine + Acceptor (R07461, EC 2.8.1.4). Catalysed by tRNA uracil 4-sulfurtransferase: thiI (HFMG94VAA_3811).
  Thiamin monophosphate => Thiamine. Thiamin monophosphate + H2O <=> Thiamine + Orthophosphate (R02135, EC 3.1.3.100). Catalysed by ribosome biogenesis GTPase / thiamine phosphate phosphatase: rsgA (HFMG94VAA_4961).
  Thiamin diphosphate => Thiamin monophosphate. Thiamin diphosphate + H2O <=> Thiamin monophosphate + Orthophosphate (R00615, EC 3.6.1.-). Catalysed by ribosome biogenesis GTPase / thiamine phosphate phosphatase: rsgA.
  Thiamin diphosphate => Thiamin triphosphate. Thiamin diphosphate + ADP <=> Thiamin triphosphate + AMP (R11319, EC 2.7.4.3). Catalysed by adenylate kinase: adk (HFMG94VAA_0462).
  D-Glyceraldehyde 3-phosphate + Pyruvate => 1-Deoxy-D-xylulose 5-phosphate. Pyruvate + D-Glyceraldehyde 3-phosphate <=> 1-Deoxy-D-xylulose 5-phosphate + CO2 (R05636, EC 2.2.1.7). Catalysed by 1-deoxy-D-xylulose-5-phosphate synthase: HFMG94VAA_2760.
